Riboflavin metabolism in Listeria monocytogenes SLCC2479
Subsystem of Path2Models BMID000000142159, a genome-scale metabolic model of Listeria monocytogenes SLCC2479. It holds 5 reactions and 2 genes.
The model assigns no subsystems; reactions are grouped by the KEGG pathway of their KEGG reaction, so a group may be only a fragment of its pathway. Arrows are two-way because the pipeline did not curate directions.

1. ATP:FMN adenylyltransferase (MNXR55426_i), EC 2.7.7.2
   H(+) + ATP + flavin mononucleotide <-> diphosphate(3-) + FAD  (intracellular)
   Genes: LMOSLCC2479_1389

2. ATP:riboflavin 5'-phosphotransferase (MNXR55877_i), EC 2.7.1.26
   H(+) + flavin mononucleotide + ADP <-> riboflavin + ATP  (intracellular)
   Genes: LMOSLCC2479_1389

3. CTP:riboflavin 5'-phosphotransferase (MNXR57281_i), EC 2.7.1.161
   H(+) + CDP + flavin mononucleotide <-> riboflavin + CTP(3-)  (intracellular)
   Genes: LMOSLCC2479_1389

4. FMNH2:NADP+ oxidoreductase (MNXR55424_i), EC 1.5.1.-, 1.5.1.29, 1.5.1.38, 1.5.1.39
   2 H(+) + flavin mononucleotide + NADPH <-> FMNH2 + NADP(+)  (intracellular)
   Genes: LMOSLCC2479_2411

5. FMNH2:NAD+ oxidoreductase (MNXR55427_i), EC 1.5.1.-, 1.5.1.29, 1.5.1.39, 1.5.1.41, 1.5.1.42
   2 H(+) + NADH(2-) + flavin mononucleotide <-> FMNH2 + NAD(+)  (intracellular)
   Genes: LMOSLCC2479_2411

Genes: LMOSLCC2479_1389, LMOSLCC2479_2411